# Cardiolipin Biosynthesis CL(8:0/13:0/a-15:0/i-22:0) (SMP0228703)

Organism: Homo sapiens
Category: Metabolite Pathway / Metabolic

## Reactions among these elements
1. Dihydroxyacetone phosphate + NADH => Glycerol 3-phosphate + NAD; enzyme: Glycerol-3-phosphate dehydrogenase [NAD(+)], cytoplasmic (GPD1)
2. Octanoyl-CoA + Glycerol 3-phosphate => Coenzyme A + LysoPA(8:0/0:0); enzyme: Glycerol-3-phosphate acyltransferase (GPAM)
3. LysoPA(8:0/0:0) + Tridecanoyl-CoA => Coenzyme A + PA(8:0/13:0); enzyme: 1-Acyl-sn-glycerol-3-phosphate acyltransferase epsilon

## Proteins
Glycerol-3-phosphate dehydrogenase [NAD(+)], cytoplasmic (GPD1, P21695); 1-Acyl-sn-glycerol-3-phosphate acyltransferase epsilon (AGPAT5, Q9NUQ2); Phosphatidate cytidylyltransferase 2 (CDS2, O95674); CDP-diacylglycerol--glycerol-3-phosphate 3-phosphatidyltransferase, mitochondrial (PGS1, Q32NB8); Phosphatidylglycerophosphatase and protein-tyrosine phosphatase 1 (PTPMT1, Q8WUK0); Cardiolipin synthase (CRLS1, Q9UJA2); Glycerol-3-phosphate acyltransferase

## Genes in the diagram
GPAM

## Metabolites
CDP-DG(a-15:0/i-22:0); Coenzyme A; Cytidine monophosphate; Cytidine triphosphate; Dihydroxyacetone phosphate; Glycerol 3-phosphate; Hydrogen Ion; LysoPA(8:0/0:0); NAD; NADH; Octanoyl-CoA; PA(8:0/13:0); PG(16:0/16:0); Phosphate; Pyrophosphate; Tridecanoyl-CoA; Water

## Summary
Cardiolipin (CL) is an important component of the inner mitochondrial membrane where it constitutes about 20% of the total lipid composition. It is essential for the optimal function of numerous enzymes that are involved in mitochondrial energy metabolism (Wikipedia). Cardiolipin biosynthesis occurs mainly in the mitochondria, but there also exists an alternative synthesis route for CDP-diacylglycerol that takes place in the endoplasmic reticulum. This second route may supplement this pathway. All membrane-localized enzymes are coloured dark green in the image. First, dihydroxyacetone phosphate (or glycerone phosphate) from glycolysis is used by the cytosolic enzyme glycerol-3-phosphate dehydrogenase [NAD(+)] to synthesize sn-glycerol 3-phosphate. Second, the mitochondrial outer membrane enzyme glycerol-3-phosphate acyltransferase esterifies an acyl-group to the sn-1 position of sn-glycerol 3-phosphate to form 1-acyl-sn-glycerol 3-phosphate (lysophosphatidic acid or LPA). Third, the enzyme 1-acyl-sn-glycerol-3-phosphate acyltransferase converts LPA into phosphatidic acid (PA or 1,2-diacyl-sn-glycerol 3-phosphate) by esterifying an acyl-group to the sn-2 position of the glycerol backbone. PA is then transferred to the inner mitochondrial membrane to continue cardiolipin synthesis. Fourth, magnesium-dependent phosphatidate cytidylyltransferase catalyzes the conversion of PA into CDP-diacylglycerol. Fifth, CDP-diacylglycerol--glycerol-3-phosphate 3-phosphatidyltransferase synthesizes phosphatidylglycerophosphate (PGP). Sixth, phosphatidylglycerophosphatase and protein-tyrosine phosphatase dephosphorylates PGP to form phosphatidylglycerol (PG). Last, cardiolipin synthase catalyzes the synthesis of cardiolipin by transferring a phosphatidyl group from a second CDP-diacylglycerol to PG. It requires a divalent metal cation cofactor.

## References
PMID 16678169, PMID 21173190, PMID 22409430, PMID 18238778, PMID 16460752, PMID 24549054, PMID 7772607, PMID 14702039, PMID 17974005